One subsystem of Path2Models BMID000000141390, a genome-scale metabolic model of Shigella boydii serotype 4 (strain Sb227): 32 reactions and 61 genes.
The model assigns no subsystems; reactions are grouped by the KEGG pathway of their KEGG reaction, so a group may be only a fragment of its pathway. Arrows are two-way because the pipeline did not curate directions.

reaction | equation | compartment | EC | gene rule | PMID
ATP:L-aspartate 4-phosphotransferase | ATP + L-aspartate(1-) <=> 4-phosphonato-L-aspartic acid(2-) + ADP | intracellular | 2.7.2.4 | SBO_0001 or SBO_3960 or SBO_4052 or MetaCyc_GJFL_4049_MONOMER | -
L-Aspartate-4-semialdehyde:NADP+ oxidoreductase (phosphorylating) | H(+) + 4-phosphonato-L-aspartic acid(2-) + NADPH <=> L-aspartate 4-semialdehyde + NADP(+) + phosphate | intracellular | 1.2.1.11 | SBO_3431 or MetaCyc_GJFL_3428_MONOMER | -
L-Homoserine:NAD+ oxidoreductase | H(+) + NADH(2-) + L-aspartate 4-semialdehyde <=> L-homoserine zwitterion + NAD(+) | intracellular | 1.1.1.3 | SBO_0001 or SBO_3960 | -
ATP:L-homoserine O-phosphotransferase | H(+) + O-phosphonato-L-homoserine(2-) + ADP <=> ATP + L-homoserine zwitterion | intracellular | 2.7.1.39 | SBO_0002 or MetaCyc_GJFL_2_MONOMER | -
L-homoserine:NADP+ oxidoreductase | H(+) + L-aspartate 4-semialdehyde + NADPH <=> L-homoserine zwitterion + NADP(+) | intracellular | 1.1.1.3 | SBO_0001 or SBO_3960 or MetaCyc_GJFL_3957_MONOMER | -
D-Glycerate:NADP+ 2-oxidoreductase | H(+) + 3-hydroxypyruvate + NADPH <=> D-glycerate + NADP(+) | intracellular | 1.1.1.79, 1.1.1.81, 1.1.1.92 | SBO_2035 or MetaCyc_GJFL_3552_MONOMER | -
ATP:(R)-glycerate 3-phosphotransferase | H(+) + 3-phospho-D-glycerate + ADP <=> D-glycerate + ATP | intracellular | 2.7.1.31 | SBO_2989 or MetaCyc_GJFL_2986_MONOMER | -
D-Glycerate:NAD+ 2-oxidoreductase | H(+) + NADH(2-) + 3-hydroxypyruvate <=> D-glycerate + NAD(+) | intracellular | 1.1.1.26, 1.1.1.29, 1.1.1.79, 1.1.1.81 | SBO_2035 | -
ATP:(R)-glycerate 2-phosphotransferase | H(+) + 2-phospho-D-glycerate + ADP <=> D-glycerate + ATP | intracellular | 2.7.1.165, 2.7.1.31 | MetaCyc_GJFL_2986_MONOMER | -
3-Phospho-D-glycerate:NAD+ 2-oxidoreductase | H(+) + NADH(2-) + 3-phospho-hydroxypyruvate <=> 3-phospho-D-glycerate + NAD(+) | intracellular | 1.1.1.95 | SBO_2700 or SBO_3080 or MetaCyc_GJFL_2697_MONOMER or MetaCyc_GJFL_3077_MONOMER | -
2-Phospho-D-glycerate 2,3-phosphomutase | 3-phospho-D-glycerate <=> 2-phospho-D-glycerate | intracellular | 5.4.2.1, 5.4.2.4 | SBO_0610 or SBO_3618 or SBO_4458 or MetaCyc_GJFL_607_MONOMER or MetaCyc_GJFL_3615_MONOMER or MetaCyc_GJFL_4455_MONOMER | -
L-threonine:NAD+ oxidoreductase | 2 H(+) + NADH(2-) + L-2-amino-3-oxobutanoate <=> L-threonine zwitterion + NAD(+) | intracellular | 1.1.1.103 | SBO_3622 or MetaCyc_GJFL_3619_MONOMER | -
dihydrolipoylprotein:NAD+ oxidoreductase | H(+) + NADH(2-) + lipoylprotein <=> dihydrolipoylprotein + NAD(+) | intracellular | 1.8.1.4 | SBO_0105 | -
S-aminomethyldihydrolipoylprotein:(6S)-tetrahydrofolate aminomethyltransferase (ammonia-forming) | NH4(+) + dihydrolipoylprotein + (6R)-5,10-methylenetetrahydrofolate <=> (6S)-5,6,7,8-tetrahydrofolate + S(8)-aminomethyldihydrolipoylprotein | intracellular | 2.1.2.10 | SBO_3087 or SBO_2579 | -
glycine:lipoylprotein oxidoreductase (decarboxylating and acceptor-aminomethylating) | CO(2) + S(8)-aminomethyldihydrolipoylprotein <=> glycine + lipoylprotein | intracellular | 1.4.4.2 | SBO_3089 | -
L-Allothreonine acetaldehyde-lyase | glycine + acetaldehyde <=> L-allothreonine zwitterion | intracellular | 4.1.2.48, 4.1.2.49, 4.1.2.5 | SBO_0803 | -
5,10-Methylenetetrahydrofolate:glycine hydroxymethyltransferase | (6R)-5,10-methylenetetrahydrofolate + H2O + glycine <=> L-serine + (6S)-5,6,7,8-tetrahydrofolate | intracellular | 2.1.2.1 | SBO_2579 or SBO_3087 or MetaCyc_GJFL_800_MONOMER or MetaCyc_GJFL_2576_MONOMER | -
O-phospho-L-serine phosphohydrolase | H2O + O-phospho-L-serine <=> L-serine + phosphate | intracellular | 3.1.3.2, 3.1.3.26, 3.1.3.3, 3.1.3.8 | SBO_4451 or MetaCyc_GJFL_4448_MONOMER | -
L-serine ammonia-lyase | NH4(+) + pyruvate <=> L-serine | intracellular | 4.2.1.13, 4.3.1.15, 4.3.1.17, 4.3.1.19 | SBO_1270 or SBO_2678 or SBO_2977 or SBO_2982 or SBO_3783 or MetaCyc_GJFL_1267_MONOMER or MetaCyc_GJFL_2675_MONOMER or MetaCyc_GJFL_2974_MONOMER | -
CDP-diacylglycerol:L-serine 3-phosphatidyltransferase | H(+) + CMP + 3-sn-phosphatidyl-L-serine <=> a CDP-diacylglycerol + L-serine | intracellular | 2.7.8.8 | SBO_2617 or MetaCyc_GJFL_2614_MONOMER | -
L-serine hydro-lyase [adding 1-C-(indol-3-yl)glycerol 3-phosphate; L-tryptophan and glyceraldehyde-3-phosphate-forming] | H2O + D-glyceraldehyde 3-phosphate + L-tryptophan zwitterion <=> L-serine + (1S,2R)-1-C-(indol-3-yl)glycerol 3-phosphate(2-) | intracellular | 4.2.1.20 | SBO_1805 or SBO_1806 or MetaCyc_GJFL_1802_MONOMER or MetaCyc_GJFL_1803_MONOMER | -
L-Serine:glyoxylate aminotransferase | L-serine + glyoxylate <=> glycine + 3-hydroxypyruvate | intracellular | 2.6.1.45 | SBO_2579 | -
L-threonine acetaldehyde-lyase (glycine-forming) | glycine + acetaldehyde <=> L-threonine zwitterion | intracellular | 4.1.2.48, 4.1.2.5 | SBO_0803 or MetaCyc_GJFL_800_MONOMER | -
L-threonine ammonia-lyase (2-oxobutanoate-forming) | NH4(+) + 2-oxobutanoate <=> L-threonine zwitterion | intracellular | 4.3.1.19 | SBO_2982 or SBO_3783 or MetaCyc_GJFL_2675_MONOMER or MetaCyc_GJFL_2979_MONOMER or MetaCyc_GJFL_3780_MONOMER | -
O-phospho-L-homoserine phosphate-lyase (adding water;L-threonine-forming) | O-phosphonato-L-homoserine(2-) + H2O <=> L-threonine zwitterion + phosphate | intracellular | 4.2.3.1, 4.2.99.2 | SBO_0003 or MetaCyc_GJFL_3_MONOMER | -
Acetyl-CoA:glycine C-acetyltransferase | H(+) + CoA + L-2-amino-3-oxobutanoate <=> acetyl-CoA(4-) + glycine | intracellular | 2.3.1.29, 2.3.1.37 | SBO_3623 or MetaCyc_GJFL_3620_MONOMER | -
L-serine hydro-lyase (adding homocysteine; L-cystathionine-forming) | H2O + L-cystathionine dizwitterion <=> homocysteine zwitterion + L-serine | intracellular | 4.2.1.22 | MetaCyc_GJFL_2435_MONOMER | -
Trimethylaminoacetate:L-homosysteine S-methyltransferase | homocysteine zwitterion + betaine <=> N,N-dimethylglycine zwitterion + L-methionine zwitterion | intracellular | 2.1.1.5 | SBO_3841 or SBO_4040 | -
3-Phosphoserine:2-oxoglutarate aminotransferase | 2-oxoglutarate + O-phospho-L-serine <=> 3-phospho-hydroxypyruvate + L-glutamate | intracellular | 2.6.1.52 | SBO_2193 or MetaCyc_GJFL_2190_MONOMER | -
L-cystathionine cysteine-lyase (deaminating; 2-oxobutanoate-forming) | H2O + L-cystathionine dizwitterion <=> NH4(+) + 2-oxobutanoate + L-cysteine zwitterion | intracellular | 4.4.1.1 | MetaCyc_GJFL_2435_MONOMER | -
D-serine ammonia-lyase | NH4(+) + pyruvate <=> D-serine zwitterion | intracellular | 4.3.1.18 | SBO_2392 or MetaCyc_GJFL_2389_MONOMER | -
aminoacetone:oxygen oxidoreductase(deaminating) | NH4(+) + hydrogen peroxide + methylglyoxal <=> ammonioacetone + H2O + dioxygen | intracellular | 1.4.3.21, 1.4.3.4 | - | -

Subsystem: Glycine, serine and threonine metabolism